Pathway: Nucleotide metabolism - Solibacillus silvestris StLB046
KEGG pathway siv01232
Organism: Solibacillus silvestris StLB046 (Prokaryotes > Bacteria > Bacilli > Solibacillus)
The steps and any description are KEGG's general ones. This genome's genes are matched to them by orthology.
Class: Pathway map

[Deoxyribonucleotide biosynthesis, ADP/GDP/CDP/UDP => dATP/dGTP/dCTP/dUTP (module M00053, complete in this genome)]
Step 1: ADP => dADP. dADP + Thioredoxin disulfide + H2O <=> Thioredoxin + ADP (R02017, EC 1.17.4.1). Catalysed by ribonucleoside-diphosphate reductase alpha chain: SSIL_1641, SSIL_1643, SSIL_2469; ribonucleoside-diphosphate reductase beta chain: SSIL_2470, SSIL_2624.
Step 2: dADP <=> dATP. ATP + dADP <=> ADP + dATP (R01137, EC 2.7.4.6). Catalysed by nucleoside-diphosphate kinase: SSIL_2719.
Step 3: New starting compound: GDP => dGDP. dGDP + Thioredoxin disulfide + H2O <=> GDP + Thioredoxin (R02019, EC 1.17.4.1). Catalysed by ribonucleoside-diphosphate reductase alpha chain: SSIL_1641, SSIL_1643, SSIL_2469; ribonucleoside-diphosphate reductase beta chain: SSIL_2470, SSIL_2624.
Step 4: dGDP <=> dGTP. ATP + dGDP <=> ADP + dGTP (R01857, EC 2.7.4.6). Catalysed by nucleoside-diphosphate kinase: SSIL_2719.
Step 5: New starting compound: CDP => dCDP. dCDP + Thioredoxin disulfide + H2O <=> Thioredoxin + CDP (R02024, EC 1.17.4.1). Catalysed by ribonucleoside-diphosphate reductase alpha chain: SSIL_1641, SSIL_1643, SSIL_2469; ribonucleoside-diphosphate reductase beta chain: SSIL_2470, SSIL_2624.
Step 6: dCDP <=> dCTP. ATP + dCDP <=> ADP + dCTP (R02326, EC 2.7.4.6). Catalysed by nucleoside-diphosphate kinase: SSIL_2719.
Step 7: New starting compound: UDP <=> dUDP. dUDP + Thioredoxin disulfide + H2O <=> Thioredoxin + UDP (R02018, EC 1.17.4.1). Catalysed by ribonucleoside-diphosphate reductase alpha chain: SSIL_1641, SSIL_1643, SSIL_2469; ribonucleoside-diphosphate reductase beta chain: SSIL_2470, SSIL_2624.
Step 8: dUDP <=> dUTP. ATP + dUDP <=> ADP + dUTP (R02331, EC 2.7.4.6). Catalysed by nucleoside-diphosphate kinase: SSIL_2719.

[Pyrimidine deoxyribonucleotide biosynthesis, UDP => dTTP (module M00938, complete in this genome)]
Step 1: UDP <=> dUDP. Reaction R02018 (SSIL_1641, SSIL_1643, SSIL_2469, SSIL_2470, SSIL_2624), as in step 7 of module M00053.
Step 2: dUDP <=> dUTP. Reaction R02331 (SSIL_2719), as in step 8 of module M00053.
Step 3: dUTP => dUMP. dUTP + H2O <=> dUMP + Diphosphate (R02100, EC 3.6.1.23). Catalysed by dUTP diphosphatase: SSIL_2466.
Step 4: dUMP => dTMP. dUMP + 5,10-Methylenetetrahydrofolate <=> Dihydrofolate + dTMP (R02101, EC 2.1.1.45). Catalysed by thymidylate synthase: thyA (SSIL_2085).
Step 5: dTMP => dTDP. ATP + dTMP <=> ADP + dTDP (R02094, EC 2.7.4.9). Catalysed by dTMP kinase: SSIL_0054.
Step 6: dTDP <=> dTTP. ATP + dTDP <=> ADP + dTTP (R02093, EC 2.7.4.6). Catalysed by nucleoside-diphosphate kinase: SSIL_2719.

[Guanine ribonucleotide biosynthesis, IMP => GDP,GTP (module M00050, complete in this genome)]
Step 1: IMP => Xanthosine 5'-phosphate. IMP + NAD+ + H2O <=> Xanthosine 5'-phosphate + NADH + H+ (R01130, EC 1.1.1.205). Catalysed by IMP dehydrogenase: SSIL_0097.
Step 2: Xanthosine 5'-phosphate => GMP. ATP + Xanthosine 5'-phosphate + Ammonia <=> AMP + Diphosphate + GMP (R01230, EC 6.3.5.2). Catalysed by GMP synthase (glutamine-hydrolysing): SSIL_0460. Alternatively: ATP + Xanthosine 5'-phosphate + L-Glutamine + H2O <=> AMP + Diphosphate + GMP + L-Glutamate (R01231, EC 6.3.5.2). Catalysed by GMP synthase (glutamine-hydrolysing): SSIL_0460.
Step 3: GMP <=> GDP. ATP + GMP <=> ADP + GDP (R00332, EC 2.7.4.8). Catalysed by guanylate kinase: SSIL_3058.
Step 4: GDP <=> GTP. ATP + GDP <=> ADP + GTP (R00330, EC 2.7.4.6). Catalysed by nucleoside-diphosphate kinase: SSIL_2719.

[Pyrimidine ribonucleotide biosynthesis, UMP => UDP/UTP,CDP/CTP (module M00052, complete in this genome)]
Step 1: UMP <=> UDP. ATP + UMP <=> ADP + UDP (R00158, EC 2.7.4.22). Catalysed by uridylate kinase: SSIL_2964.
Step 2: UDP <=> UTP. ATP + UDP <=> ADP + UTP (R00156, EC 2.7.4.6). Catalysed by nucleoside-diphosphate kinase: SSIL_2719.
Step 3: UTP => CTP. ATP + UTP + Ammonia <=> ADP + Orthophosphate + CTP (R00571, EC 6.3.4.2). Catalysed by CTP synthase: pyrG (SSIL_3400). Alternatively: ATP + UTP + L-Glutamine + H2O <=> ADP + Orthophosphate + CTP + L-Glutamate (R00573, EC 6.3.4.2). Catalysed by CTP synthase: pyrG.
Step 4: CTP <=> CDP. ATP + CDP <=> ADP + CTP (R00570, EC 2.7.4.6). Catalysed by nucleoside-diphosphate kinase: SSIL_2719.

[Adenine ribonucleotide biosynthesis, IMP => ADP,ATP (module M00049, complete in this genome)]
Step 1: IMP => N6-(1,2-Dicarboxyethyl)-AMP. GTP + IMP + L-Aspartate <=> GDP + Orthophosphate + N6-(1,2-Dicarboxyethyl)-AMP (R01135, EC 6.3.4.4). Catalysed by adenylosuccinate synthase: SSIL_0132.
Step 2: N6-(1,2-Dicarboxyethyl)-AMP => AMP. N6-(1,2-Dicarboxyethyl)-AMP <=> Fumarate + AMP (R01083, EC 4.3.2.2). Catalysed by adenylosuccinate lyase: SSIL_0476.
Step 3: AMP <=> ADP. ATP + AMP <=> 2 ADP (R00127, EC 2.7.4.3). Catalysed by adenylate kinase: SSIL_0241.
Step 4: ADP <=> ATP. ATP + NDP <=> ADP + Nucleoside triphosphate (R00331, EC 2.7.4.6). Catalysed by nucleoside-diphosphate kinase: SSIL_2719.

[Adenine ribonucleotide degradation, AMP => Urate (module M00958, partly present)]
Step 1: AMP => IMP. Reaction R00181. No gene is listed for this step.
Step 2: IMP => Inosine. IMP + H2O <=> Inosine + Orthophosphate (R01126, EC 3.1.3.5). Catalysed by 5'-nucleotidase: SSIL_1054.
Step 3: From the substrate of step 1: AMP => Adenosine. AMP + H2O <=> Adenosine + Orthophosphate (R00183, EC 3.1.3.5). Catalysed by 5'-nucleotidase: SSIL_1054.
Step 4: Adenosine => Inosine. Adenosine + H2O <=> Inosine + Ammonia (R01560, EC 3.5.4.4). Catalysed by purine-nucleoside/S-methyl-5'-thioadenosine phosphorylase / adenosine deaminase: ylmD (SSIL_2422).
Step 5: Inosine <=> Hypoxanthine. Inosine + Orthophosphate <=> Hypoxanthine + alpha-D-Ribose 1-phosphate (R01863, EC 2.4.2.1). Catalysed by purine-nucleoside phosphorylase: deoD (SSIL_2093); purine-nucleoside/S-methyl-5'-thioadenosine phosphorylase / adenosine deaminase: ylmD.
Step 6: Hypoxanthine => Xanthine. Reaction R01768 or R01769. No gene is listed for this step.
Step 7: Xanthine => Urate. Reaction R02103 or R02107. No gene is listed for this step.

[Guanine ribonucleotide degradation, GMP => Urate (module M00959, partly present)]
Step 1: GMP => Guanosine. GMP + H2O <=> Guanosine + Orthophosphate (R01227, EC 3.1.3.5). Catalysed by 5'-nucleotidase: SSIL_1054.
Step 2: Guanosine <=> Guanine. Guanosine + Orthophosphate <=> Guanine + alpha-D-Ribose 1-phosphate (R02147, EC 2.4.2.1). Catalysed by purine-nucleoside phosphorylase: deoD; purine-nucleoside/S-methyl-5'-thioadenosine phosphorylase / adenosine deaminase: ylmD.
Step 3: Guanine => Xanthine. Reaction R01676. No gene is listed for this step.
Step 4: Xanthine => Urate. Reaction R02103 or R02107. No gene is listed for this step.

[Further reactions]
Adenine <=> AMP. AMP + Diphosphate <=> Adenine + 5-Phospho-alpha-D-ribose 1-diphosphate (R00190, EC 2.4.2.7). Catalysed by adenine phosphoribosyltransferase: SSIL_1494.
Adenine => Hypoxanthine. Adenine + H2O <=> Hypoxanthine + Ammonia (R01244, EC 3.5.4.2). Catalysed by adenine deaminase: SSIL_0489, SSIL_3807.
Hypoxanthine => IMP. IMP + Diphosphate <=> Hypoxanthine + 5-Phospho-alpha-D-ribose 1-diphosphate (R01132, EC 2.4.2.8). Catalysed by hypoxanthine phosphoribosyltransferase: SSIL_0015.
GMP => IMP. IMP + Ammonia + NADP+ <=> GMP + NADPH + H+ (R01134, EC 1.7.1.7). Catalysed by GMP reductase: SSIL_2242.
Deoxyguanosine => dGMP. ATP + Deoxyguanosine <=> ADP + dGMP (R01967, EC 2.7.1.113). Catalysed by deoxyguanosine kinase: SSIL_0078.
dGMP => Deoxyguanosine. dGMP + H2O <=> Deoxyguanosine + Orthophosphate (R01968, EC 3.1.3.5). Catalysed by 5'-nucleotidase: SSIL_1054.
Deoxyguanosine <=> Guanine. Deoxyguanosine + Orthophosphate <=> Guanine + 2-Deoxy-D-ribose 1-phosphate (R01969, EC 2.4.2.1). Catalysed by purine-nucleoside phosphorylase: deoD.
Guanine => GMP. GMP + Diphosphate <=> Guanine + 5-Phospho-alpha-D-ribose 1-diphosphate (R01229, EC 2.4.2.22, 2.4.2.8). Catalysed by hypoxanthine phosphoribosyltransferase: SSIL_0015; xanthine phosphoribosyltransferase: SSIL_3662.
dGMP <=> dGDP. ATP + dGMP <=> ADP + dGDP (R02090, EC 2.7.4.8). Catalysed by guanylate kinase: SSIL_3058.
Uracil => UMP. UMP + Diphosphate <=> Uracil + 5-Phospho-alpha-D-ribose 1-diphosphate (R00966, EC 2.4.2.9). Catalysed by uracil phosphoribosyltransferase: SSIL_3380; pyrimidine operon attenuation protein / uracil phosphoribosyltransferase: SSIL_3077.
UMP => Uridine. UMP + H2O <=> Uridine + Orthophosphate (R00963, EC 3.1.3.5). Catalysed by 5'-nucleotidase: SSIL_1054.
Uridine => UMP. ATP + Uridine <=> ADP + UMP (R00964, EC 2.7.1.48). Catalysed by uridine kinase: SSIL_1513, SSIL_2162.
Uridine => UMP. GTP + Uridine <=> GDP + UMP (R00968, EC 2.7.1.48). Catalysed by uridine kinase: SSIL_1513, SSIL_2162.
Uridine <=> Uracil. Uridine + Orthophosphate <=> Uracil + alpha-D-Ribose 1-phosphate (R01876, EC 2.4.2.2). Catalysed by pyrimidine-nucleoside phosphorylase: pdp (SSIL_2787).
CMP => Cytidine. CMP + H2O <=> Cytidine + Orthophosphate (R00511, EC 3.1.3.5). Catalysed by 5'-nucleotidase: SSIL_1054.
Cytidine => CMP. ATP + Cytidine <=> ADP + CMP (R00513, EC 2.7.1.48). Catalysed by uridine kinase: SSIL_1513, SSIL_2162.
CMP <=> CDP. ATP + CMP <=> ADP + CDP (R00512, EC 2.7.4.25). Catalysed by CMP/dCMP kinase: SSIL_2732.
Cytidine => CMP. GTP + Cytidine <=> GDP + CMP (R00517, EC 2.7.1.48). Catalysed by uridine kinase: SSIL_1513, SSIL_2162.
Cytidine => Uridine. Cytidine + H2O <=> Uridine + Ammonia (R01878, EC 3.5.4.5). Catalysed by cytidine deaminase: SSIL_2250, cdd (SSIL_2879).
Cytidine <=> Cytosine. Cytidine + Orthophosphate <=> Cytosine + alpha-D-Ribose 1-phosphate (R02296, EC 2.4.2.2). Catalysed by pyrimidine-nucleoside phosphorylase: pdp.
dCMP => dUMP. dCMP + H2O <=> dUMP + Ammonia (R01663, EC 3.5.4.12). Catalysed by dCMP deaminase: SSIL_1528.
dUMP => dUDP. ATP + dUMP <=> ADP + dUDP (R02098, EC 2.7.4.9). Catalysed by dTMP kinase: SSIL_0054.
dUMP => Deoxyuridine. dUMP + H2O <=> Deoxyuridine + Orthophosphate (R02102, EC 3.1.3.5). Catalysed by 5'-nucleotidase: SSIL_1054.
Deoxyuridine => dUMP. ATP + Deoxyuridine <=> ADP + dUMP (R02099, EC 2.7.1.21). Catalysed by thymidine kinase: SSIL_3391.
dCMP => Deoxycytidine. dCMP + H2O <=> Deoxycytidine + Orthophosphate (R01664, EC 3.1.3.5). Catalysed by 5'-nucleotidase: SSIL_1054.
Deoxycytidine => dCMP. ATP + Deoxycytidine <=> ADP + dCMP (R01666, EC 2.7.1.74). Catalysed by deoxyadenosine/deoxycytidine kinase: SSIL_0077.
dCMP <=> dCDP. ATP + dCMP <=> ADP + dCDP (R01665, EC 2.7.4.25). Catalysed by CMP/dCMP kinase: SSIL_2732.
Deoxycytidine => Deoxyuridine. Deoxycytidine + H2O <=> Deoxyuridine + Ammonia (R02485, EC 3.5.4.5). Catalysed by cytidine deaminase: SSIL_2250, cdd.
dTMP => Thymidine. dTMP + H2O <=> Thymidine + Orthophosphate (R01569, EC 3.1.3.5). Catalysed by 5'-nucleotidase: SSIL_1054.
Thymidine => dTMP. ATP + Thymidine <=> ADP + dTMP (R01567, EC 2.7.1.21). Catalysed by thymidine kinase: SSIL_3391.
Thymidine <=> Thymine. Thymidine + Orthophosphate <=> Thymine + 2-Deoxy-D-ribose 1-phosphate (R01570, EC 2.4.2.2). Catalysed by pyrimidine-nucleoside phosphorylase: pdp.
dTTP => dTMP. dTTP + H2O <=> dTMP + Diphosphate (R11323, EC 3.6.1.-). Catalysed by nucleoside triphosphate pyrophosphatase: SSIL_1456.
Adenosine <=> Adenine. Adenosine + Orthophosphate <=> Adenine + alpha-D-Ribose 1-phosphate (R01561, EC 2.4.2.1). Catalysed by purine-nucleoside phosphorylase: deoD; purine-nucleoside/S-methyl-5'-thioadenosine phosphorylase / adenosine deaminase: ylmD.
Xanthine => Xanthosine 5'-phosphate. Xanthosine 5'-phosphate + Diphosphate <=> Xanthine + 5-Phospho-alpha-D-ribose 1-diphosphate (R02142, EC 2.4.2.22, 2.4.2.8). Catalysed by hypoxanthine phosphoribosyltransferase: SSIL_0015; xanthine phosphoribosyltransferase: SSIL_3662.
Xanthosine 5'-phosphate => Xanthosine. Xanthosine 5'-phosphate + H2O <=> Xanthosine + Orthophosphate (R02719, EC 3.1.3.5). Catalysed by 5'-nucleotidase: SSIL_1054.
Xanthosine <=> Xanthine. Xanthosine + Orthophosphate <=> Xanthine + alpha-D-Ribose 1-phosphate (R02297, EC 2.4.2.1). Catalysed by purine-nucleoside phosphorylase: deoD.
UTP => UMP. UTP + H2O <=> UMP + Diphosphate (R00662, EC 3.6.1.-). Catalysed by nucleoside triphosphate pyrophosphatase: SSIL_1456.
CTP => CMP. CTP + H2O <=> CMP + Diphosphate (R00515, EC 3.6.1.-). Catalysed by nucleoside triphosphate pyrophosphatase: SSIL_1456.
XTP => Xanthosine 5'-phosphate. XTP + H2O <=> Xanthosine 5'-phosphate + Diphosphate (R02720, EC 3.6.1.66). Catalysed by XTP/dITP diphosphohydrolase: SSIL_1268.
dIDP <=> dITP. ATP + dIDP <=> ADP + dITP (R03530, EC 2.7.4.6). Catalysed by nucleoside-diphosphate kinase: SSIL_2719.
dITP => 2'-Deoxyinosine 5'-phosphate. dITP + H2O <=> 2'-Deoxyinosine 5'-phosphate + Diphosphate (R03531, EC 3.6.1.66). Catalysed by XTP/dITP diphosphohydrolase: SSIL_1268.
2'-Deoxyinosine 5'-phosphate => Deoxyinosine. 2'-Deoxyinosine 5'-phosphate + H2O <=> Deoxyinosine + Orthophosphate (R12958, EC 3.1.3.5). Catalysed by 5'-nucleotidase: SSIL_1054.
Deoxyinosine <=> Hypoxanthine. Deoxyinosine + Orthophosphate <=> Hypoxanthine + 2-Deoxy-D-ribose 1-phosphate (R02748, EC 2.4.2.1). Catalysed by purine-nucleoside phosphorylase: deoD.
XTP => XDP. XTP + H2O <=> XDP + Orthophosphate (R12589, EC 3.6.1.73). Catalysed by inosine/xanthosine triphosphatase: SSIL_1132.
ITP => IDP. ITP + H2O <=> IDP + Orthophosphate (R00719, EC 3.6.1.73). Catalysed by inosine/xanthosine triphosphatase: SSIL_1132.
IDP <=> ITP. ATP + IDP <=> ADP + ITP (R00722, EC 2.7.4.6). Catalysed by nucleoside-diphosphate kinase: SSIL_2719.
dAMP <=> dADP. ATP + dAMP <=> ADP + dADP (R01547, EC 2.7.4.3). Catalysed by adenylate kinase: SSIL_0241.
dAMP => Deoxyadenosine. dAMP + H2O <=> Deoxyadenosine + Orthophosphate (R02088, EC 3.1.3.5). Catalysed by 5'-nucleotidase: SSIL_1054.
Deoxyadenosine => dAMP. ATP + Deoxyadenosine <=> ADP + dAMP (R02089, EC 2.7.1.76). Catalysed by deoxyadenosine/deoxycytidine kinase: SSIL_0077.
Deoxyadenosine <=> Adenine. Deoxyadenosine + Orthophosphate <=> Adenine + 2-Deoxy-D-ribose 1-phosphate (R02557, EC 2.4.2.1). Catalysed by purine-nucleoside phosphorylase: deoD.

[Modules complete in this genome]
Adenine ribonucleotide biosynthesis, IMP => ADP,ATP (M00049)
Guanine ribonucleotide biosynthesis, IMP => GDP,GTP (M00050)
Pyrimidine ribonucleotide biosynthesis, UMP => UDP/UTP,CDP/CTP (M00052)
Deoxyribonucleotide biosynthesis, ADP/GDP/CDP/UDP => dATP/dGTP/dCTP/dUTP (M00053)
Pyrimidine deoxyribonucleotide biosynthesis, UDP => dTTP (M00938)
